bin93.mdl (vicru93/Community-scale-metabolic-modelling-in-AD): Pentose phosphate pathway
Organism: an organism or community that the file does not name
9 reactions and 26 genes.
The model file names no subsystems; reactions are grouped by the subsystem or pathway that their identifiers have in BiGG, VMH, KEGG or MetaCyc, so a group may be only a fragment of its pathway.

1. ATP:2-dehydro-3-deoxy-D-gluconate 6-phosphotransferase, EC 2.7.1.178, 2.7.1.45
   ATP + 2-keto-3-deoxygluconate → ADP + H+ + 2-Keto-3-deoxy-6-phosphogluconate  (cytosol)
   Genes: bin93.fa_assembly.RAST.CDS.1169_mRNA and bin93.fa_assembly.RAST.CDS.1596 and bin93.fa_assembly.RAST.CDS.1169 and bin93.fa_assembly.RAST.CDS.1596_mRNA

2. 2-dehydro-3-deoxy-D-gluconate-6-phosphate D-glyceraldehyde-3-phosphate-lyase, EC 4.1.2.14, 4.1.2.-
   2-Keto-3-deoxy-6-phosphogluconate → Pyruvate + Glyceraldehyde3-phosphate  (cytosol)
   Genes: bin93.fa_assembly.RAST.CDS.1597

3. 2-dehydro-3-deoxy-D-gluconate D-glyceraldehyde-lyase (pyruvate-forming), EC 4.1.2.51, 4.1.2.-
   2-keto-3-deoxygluconate ⇌ Pyruvate + D-Glyceraldehyde  (cytosol)
   Genes: bin93.fa_assembly.RAST.CDS.1597

4. Sedoheptulose-7-phosphate:D-glyceraldehyde-3-phosphate glycolaldehyde transferase, EC 2.2.1.1
   Glyceraldehyde3-phosphate + Sedoheptulose7-phosphate ⇌ ribose-5-phosphate + D-Xylulose5-phosphate  (cytosol)
   Genes: (bin93.fa_assembly.RAST.CDS.709 and bin93.fa_assembly.RAST.CDS.709_mRNA) or (bin93.fa_assembly.RAST.CDS.1535_mRNA and bin93.fa_assembly.RAST.CDS.1535 and bin93.fa_assembly.RAST.CDS.29_mRNA and bin93.fa_assembly.RAST.CDS.29) or (bin93.fa_assembly.RAST.CDS.1534_mRNA and bin93.fa_assembly.RAST.CDS.28 and bin93.fa_assembly.RAST.CDS.28_mRNA and bin93.fa_assembly.RAST.CDS.1534)

5. D-ribose-5-phosphate aldose-ketose-isomerase, EC 5.3.1.6
   ribose-5-phosphate ⇌ D-Ribulose5-phosphate  (cytosol)
   Genes: bin93.fa_assembly.RAST.CDS.703 and bin93.fa_assembly.RAST.CDS.703_mRNA

6. D-Ribulose-5-phosphate 3-epimerase, EC 5.1.3.1
   D-Ribulose5-phosphate ⇌ D-Xylulose5-phosphate  (cytosol)
   Genes: bin93.fa_assembly.RAST.CDS.1494 and bin93.fa_assembly.RAST.CDS.1494_mRNA

7. ATP:D-ribose-5-phosphate diphosphotransferase, EC 2.7.6.1
   ATP + ribose-5-phosphate ⇌ AMP + H+ + PRPP  (cytosol)
   Genes: bin93.fa_assembly.RAST.CDS.1614_mRNA and bin93.fa_assembly.RAST.CDS.1614

8. 6-Phospho-D-glucono-1,5-lactone lactonohydrolase, EC 3.1.1.31
   H2O + 6-phospho-D-glucono-1-5-lactone → H+ + 6-Phospho-D-gluconate  (cytosol)
   Genes: bin93.fa_assembly.RAST.CDS.1885

9. 6-Phospho-D-gluconate:NADP+ 2-oxidoreductase (decarboxylating), EC 1.1.1.351, 1.1.1.44
   NADP + 6-Phospho-D-gluconate → NADPH + CO2 + D-Ribulose5-phosphate  (cytosol)
   Genes: bin93.fa_assembly.RAST.CDS.1507 and bin93.fa_assembly.RAST.CDS.2088 and bin93.fa_assembly.RAST.CDS.2088_mRNA and bin93.fa_assembly.RAST.CDS.1507_mRNA

Genes: bin93.fa_assembly.RAST.CDS.1597, bin93.fa_assembly.RAST.CDS.703, bin93.fa_assembly.RAST.CDS.703_mRNA, bin93.fa_assembly.RAST.CDS.1169_mRNA, bin93.fa_assembly.RAST.CDS.1596, bin93.fa_assembly.RAST.CDS.1169, bin93.fa_assembly.RAST.CDS.1596_mRNA, bin93.fa_assembly.RAST.CDS.1494, bin93.fa_assembly.RAST.CDS.1494_mRNA, bin93.fa_assembly.RAST.CDS.1885, bin93.fa_assembly.RAST.CDS.1614_mRNA, bin93.fa_assembly.RAST.CDS.1614, bin93.fa_assembly.RAST.CDS.1507, bin93.fa_assembly.RAST.CDS.2088, bin93.fa_assembly.RAST.CDS.2088_mRNA, bin93.fa_assembly.RAST.CDS.1507_mRNA, bin93.fa_assembly.RAST.CDS.709, bin93.fa_assembly.RAST.CDS.709_mRNA, bin93.fa_assembly.RAST.CDS.1535_mRNA, bin93.fa_assembly.RAST.CDS.1535, bin93.fa_assembly.RAST.CDS.29_mRNA, bin93.fa_assembly.RAST.CDS.29, bin93.fa_assembly.RAST.CDS.1534_mRNA, bin93.fa_assembly.RAST.CDS.28, bin93.fa_assembly.RAST.CDS.28_mRNA, bin93.fa_assembly.RAST.CDS.1534